# Metabolic pathways - Streptomyces phaeolivaceus (part 8 of 9)
KEGG pathway sphv01100
Organism: Streptomyces phaeolivaceus (Prokaryotes > Bacteria > Actinomycetota > Streptomyces)
Derived from the reference map by orthology, which does not show that the pathway is active here.

Further reactions
NAD+ <=> Nicotinamide. NAD+ + Protein N6-acetyl-L-lysine + H2O <=> Nicotinamide + Protein lysine + O-Acetyl-ADP-ribose + H+ (R10634, EC 2.3.1.286). Catalysed by NAD-dependent protein deacetylase/lipoamidase: F9278_39430.
NAD+ <=> NADP+. NADPH + NAD+ + H+ <=> NADP+ + NADH + H+ (R13176, EC 7.1.1.1). Catalysed by proton-translocating NAD(P)+ transhydrogenase subunit alpha: F9278_00455; proton-translocating NAD(P)+ transhydrogenase subunit beta: pntB (F9278_00450).
dGDP <=> dGTP. dGTP + Pyruvate <=> dGDP + Phosphoenolpyruvate (R01858, EC 2.7.1.40). Catalysed by pyruvate kinase: pyk.
dGDP <=> dGMP. ATP + dGMP <=> ADP + dGDP (R02090, EC 2.7.4.8). Catalysed by guanylate kinase: F9278_06865, F9278_27490.
dCDP <=> dCMP. ATP + dCMP <=> ADP + dCDP (R01665, EC 2.7.4.25). Catalysed by CMP/dCMP kinase: F9278_08625.
Links Enzyme N6-(lipoyl)lysine + 4-Methyl-2-oxopentanoate and [Dihydrolipoyllysine-residue (2-methylpropanoyl)transferase] S-(3-methylbutanoyl)dihydrolipoyllysine. 4-Methyl-2-oxopentanoate + Enzyme N6-(lipoyl)lysine <=> [Dihydrolipoyllysine-residue (2-methylpropanoyl)transferase] S-(3-methylbutanoyl)dihydrolipoyllysine + CO2 (R01702, EC 1.2.4.4). Catalysed by 2-oxoisovalerate dehydrogenase E1 component subunit alpha: pdhA, F9278_41075; 2-oxoisovalerate dehydrogenase E1 component subunit beta: F9278_24040, F9278_24110.
1,4-beta-D-Mannan <=> D-Mannose. 1,4-beta-D-Mannan + (n-1) H2O <=> n D-Mannose (R01332, EC 3.2.1.78). Catalysed by mannan endo-1,4-beta-mannosidase: F9278_05380.
L-Alanine <=> Pyruvate. L-Alanine + NAD+ + H2O <=> Pyruvate + Ammonia + NADH + H+ (R00396, EC 1.4.1.1). Catalysed by alanine dehydrogenase: ald (F9278_08700).
L-Alanine <=> D-Alanine (R00401, EC 5.1.1.1). Catalysed by alanine racemase: F9278_30850.
Formate <=> CO2. Formate + NAD+ <=> H+ + CO2 + NADH (R00519, EC 1.17.1.9). Catalysed by formate dehydrogenase subunit gamma: F9278_08135.
Formyl-CoA + Oxalate <=> Oxalyl-CoA + Formate. Formyl-CoA + Oxalate <=> Formate + Oxalyl-CoA (R07290, EC 2.8.3.16). Catalysed by formyl-CoA transferase: frc (F9278_39960).
L-Citrulline <=> L-Arginine. L-Arginine + H2O <=> L-Citrulline + Ammonia (R00552, EC 3.5.3.6). Catalysed by arginine deiminase: F9278_19855, F9278_37165.
4-Guanidinobutanamide <=> 4-Guanidinobutanoate. 4-Guanidinobutanamide + H2O <=> 4-Guanidinobutanoate + Ammonia (R03180, EC 3.5.1.4). Catalysed by amidase: F9278_30185, F9278_42250, F9278_42450, F9278_45450.
Indole <=> L-Tryptophan. L-Tryptophan + H2O <=> Indole + Pyruvate + Ammonia (R00673, EC 4.1.99.1). Catalysed by tryptophanase: F9278_00830, F9278_05175.
Indole <=> L-Tryptophan. L-Serine + Indole <=> L-Tryptophan + H2O (R00674, EC 4.2.1.20). Catalysed by tryptophan synthase alpha chain: F9278_10480; tryptophan synthase beta chain: trpB.
3-Dehydroshikimate <=> Shikimate. Shikimate + NAD+ <=> 3-Dehydroshikimate + NADH + H+ (R06847, EC 1.1.1.24). Catalysed by quinate/shikimate dehydrogenase (NAD+): F9278_40145, F9278_41605.
Pyridoxal phosphate <=> Pyridoxamine phosphate. Pyridoxamine phosphate + H2O + Oxygen <=> Pyridoxal phosphate + Ammonia + Hydrogen peroxide (R00277, EC 1.4.3.5). Catalysed by pyridoxamine 5'-phosphate oxidase: pdxH.
D-Gluconic acid <=> 6-Phospho-D-gluconate. ATP + D-Gluconic acid <=> ADP + 6-Phospho-D-gluconate (R01737, EC 2.7.1.12). Catalysed by gluconokinase: F9278_08125.
O-Phospho-L-serine <=> S-Sulfo-L-cysteine. O-Phospho-L-serine + Thiosulfate <=> S-Sulfo-L-cysteine + Orthophosphate (R12092, EC 2.8.5.1). Catalysed by S-sulfo-L-cysteine synthase (3-phospho-L-serine-dependent): F9278_03965.
Tryptamine <=> Indole-3-acetaldehyde. Tryptamine + H2O + Oxygen <=> Indole-3-acetaldehyde + Ammonia + Hydrogen peroxide (R02173, EC 1.4.3.4). Catalysed by monoamine oxidase: F9278_45925.
Androstenedione <=> Androsta-1,4-diene-3,17-dione. Androstenedione + Acceptor <=> Androsta-1,4-diene-3,17-dione + Reduced acceptor (R09884, EC 1.3.99.4). Catalysed by 3-oxosteroid 1-dehydrogenase: F9278_13155.
3-Hydroxy-9,10-secoandrosta-1,3,5(10)-triene-9,17-dione <=> 3,4-Dihydroxy-9,10-secoandrosta-1,3,5(10)-triene-9,17-dione. 3-Hydroxy-9,10-secoandrosta-1,3,5(10)-triene-9,17-dione + Reduced FMN + Oxygen <=> 3,4-Dihydroxy-9,10-secoandrosta-1,3,5(10)-triene-9,17-dione + FMN + H2O (R09819, EC 1.14.14.12). Catalysed by 3-hydroxy-9,10-secoandrosta-1,3,5(10)-triene-9,17-dione monooxygenase reductase component: F9278_20730.
3-Hydroxy-5,9,17-trioxo-4,5:9,10-disecoandrosta-1(10),2-dien-4-oate <=> 3-[(3aS,4S,7aS)-7a-Methyl-1,5-dioxo-octahydro-1H-inden-4-yl]propanoate. 3-Hydroxy-5,9,17-trioxo-4,5:9,10-disecoandrosta-1(10),2-dien-4-oate + H2O <=> 3-[(3aS,4S,7aS)-7a-Methyl-1,5-dioxo-octahydro-1H-inden-4-yl]propanoate + (2Z,4Z)-2-Hydroxyhexa-2,4-dienoate (R09883, EC 3.7.1.17). Catalysed by 4,5:9,10-diseco-3-hydroxy-5,9,17-trioxoandrosta-1(10),2-diene-4-oate hydrolase: F9278_45575.
3-[(3aS,4S,7aS)-7a-Methyl-1,5-dioxo-octahydro-1H-inden-4-yl]propanoate <=> 3-[(3aS,4S,7aS)-7a-Methyl-1,5-dioxo-octahydro-1H-inden-4-yl]propanoyl-CoA. ATP + 3-[(3aS,4S,7aS)-7a-Methyl-1,5-dioxo-octahydro-1H-inden-4-yl]propanoate + CoA <=> AMP + Diphosphate + 3-[(3aS,4S,7aS)-7a-Methyl-1,5-dioxo-octahydro-1H-inden-4-yl]propanoyl-CoA (R10769, EC 6.2.1.41). Catalysed by HIP---CoA ligase: F9278_20570.
Thymine <=> Thymidine. Thymidine + Orthophosphate <=> Thymine + 2-Deoxy-D-ribose 1-phosphate (R01570, EC 2.4.2.4). Catalysed by thymidine phosphorylase: F9278_31665.
Thymidine <=> dTMP. ATP + Thymidine <=> ADP + dTMP (R01567, EC 2.7.1.21). Catalysed by thymidine kinase: F9278_36880.
dTTP <=> dTMP. dTTP + H2O <=> dTMP + Diphosphate (R11323, EC 3.6.1.-). Catalysed by nucleoside triphosphate pyrophosphatase: F9278_31810.
Thymidine <=> dTMP. dTMP + H2O <=> Thymidine + Orthophosphate (R01569, EC 3.1.3.5). Catalysed by 5'-nucleotidase: F9278_22065; 5'-nucleotidase: F9278_17185.
7,8-Diaminononanoate <=> 8-Amino-7-(carboxyamino)nonanoate. 7,8-Diaminononanoate + CO2 <=> 8-Amino-7-(carboxyamino)nonanoate (R12933, EC 6.3.3.3). Catalysed by dethiobiotin synthetase: bioD.
3-Hydroxypimeloyl-CoA <=> 3-Oxopimeloyl-CoA. 3-Hydroxypimeloyl-CoA + NAD+ <=> 3-Oxopimeloyl-CoA + NADH + H+ (R05305, EC 1.1.1.35). Catalysed by 3-hydroxyacyl-CoA dehydrogenase / enoyl-CoA hydratase / 3-hydroxybutyryl-CoA epimerase: F9278_40615.
3-Oxopimeloyl-CoA <=> Glutaryl-CoA. 3-Oxopimeloyl-CoA + CoA <=> Glutaryl-CoA + Acetyl-CoA (R05586, EC 2.3.1.16). Catalysed by acetyl-CoA acyltransferase: F9278_10370, F9278_12305, F9278_06095, F9278_37610.
Biotin <=> Biotinyl-5'-AMP. ATP + Biotin <=> Diphosphate + Biotinyl-5'-AMP (R01074, EC 6.3.4.15). Catalysed by BirA family transcriptional regulator, biotin operon repressor / biotin---[acetyl-CoA-carboxylase] ligase: F9278_31825.
Biotinyl-5'-AMP <=> Holo-[carboxylase]. Biotinyl-5'-AMP + Apo-[carboxylase] <=> AMP + Holo-[carboxylase] (R05145, EC 6.3.4.15). Catalysed by BirA family transcriptional regulator, biotin operon repressor / biotin---[acetyl-CoA-carboxylase] ligase: F9278_31825.
(S)-Allantoin <=> (R)(-)-Allantoin (R03925, EC 5.1.99.3). Catalysed by allantoin racemase: F9278_10120.
Urea <=> Urea-1-carboxylate. ATP + Urea + HCO3- <=> ADP + Orthophosphate + Urea-1-carboxylate (R00774, EC 6.3.4.6). Catalysed by urea/guanidine carboxylase: F9278_07770.
Urea-1-carboxylate <=> CO2. Urea-1-carboxylate + H2O <=> 2 CO2 + 2 Ammonia (R00005, EC 3.5.1.54). Catalysed by allophanate hydrolase: atzF (F9278_07775).
Urea <=> HCO3-. Urea + 2 H2O <=> HCO3- + 2 Ammonia (R13420, EC 3.5.1.5). Catalysed by urease subunit alpha: F9278_05735; urease subunit beta: F9278_05740; urease subunit gamma: F9278_05745.
HCO3- <=> CO2. HCO3- + H+ <=> CO2 + H2O (R10092, EC 4.2.1.1). Catalysed by carbonic anhydrase: F9278_10770, F9278_13460, F9278_27225, F9278_37275, F9278_37765; carbonic anhydrase: F9278_44165.
ADP-glucose <=> alpha-Maltose 1-phosphate. ADP-glucose + D-Glucose 1-phosphate <=> ADP + alpha-Maltose 1-phosphate (R11530, EC 2.4.1.342). Catalysed by alpha-maltose-1-phosphate synthase: glgA (F9278_42415).
alpha-Maltose 1-phosphate <=> Amylose. alpha-Maltose 1-phosphate + Amylose(n) <=> Orthophosphate + Amylose(n+2) (R09994, EC 2.4.99.16). Catalysed by starch synthase (maltosyl-transferring): F9278_02995, F9278_34245.
Starch <=> Dextrin. Starch <=> Dextrin + Maltose (R02112, EC 3.2.1.1). Catalysed by alpha-amylase: F9278_11485; maltose alpha-D-glucosyltransferase / alpha-amylase: treS (F9278_03000), treS (F9278_34240).
Maltodextrin <=> Maltose. Maltodextrin + H2O <=> Maltose (R11262, EC 3.2.1.1). Catalysed by alpha-amylase: F9278_11485; maltose alpha-D-glucosyltransferase / alpha-amylase: treS.
Maltose <=> D-Glucose. Maltose + H2O <=> 2 D-Glucose (R00028, EC 3.2.1.20). Catalysed by alpha-glucosidase: F9278_06420, F9278_11520.
Maltose <=> alpha,alpha-Trehalose (R01557, EC 5.4.99.16). Catalysed by maltose alpha-D-glucosyltransferase / alpha-amylase: treS.
Maltose <=> D-Glucose. Amylose + n D-Glucose <=> n Maltose (R05196, EC 2.4.1.25). Catalysed by 4-alpha-glucanotransferase: malQ.
Maltose <=> alpha-Maltose 1-phosphate. ATP + Maltose <=> ADP + alpha-Maltose 1-phosphate (R09945, EC 2.7.1.175). Catalysed by maltokinase: F9278_03005, F9278_34235.
S-Adenosyl-L-homocysteine <=> S-Inosyl-L-homocysteine. S-Adenosyl-L-homocysteine + H2O <=> S-Inosyl-L-homocysteine + Ammonia (R00193, EC 3.5.4.28). Catalysed by 5-methylthioadenosine/S-adenosylhomocysteine deaminase: F9278_08010, F9278_10085.
4a-Hydroxytetrahydrobiopterin <=> Dihydrobiopterin. 4a-Hydroxytetrahydrobiopterin <=> Dihydrobiopterin + H2O (R04734, EC 4.2.1.96). Catalysed by 4a-hydroxytetrahydrobiopterin dehydratase: F9278_39745.
Naringenin 7-O-beta-D-glucoside <=> Naringin. Naringin + H2O <=> Naringenin 7-O-beta-D-glucoside + beta-L-Rhamnose (R13064, EC 3.2.1.40). Catalysed by alpha-L-rhamnosidase: F9278_04025, F9278_22460.
Naringenin <=> Naringenin 7-O-beta-D-glucoside. Naringenin 7-O-beta-D-glucoside + H2O <=> Naringenin + beta-D-Glucose (R13081, EC 3.2.1.21). Catalysed by beta-glucosidase: F9278_05325, F9278_12675, F9278_33555, F9278_35715, F9278_42005, F9278_42350; beta-glucosidase: F9278_13780, F9278_16875.
Tyramine <=> 4-Hydroxyphenylacetaldehyde. Tyramine + H2O + Oxygen <=> 4-Hydroxyphenylacetaldehyde + Ammonia + Hydrogen peroxide (R02382, EC 1.4.3.4). Catalysed by monoamine oxidase: F9278_45925.
L-2,4-Diaminobutanoate <=> 1,3-Diaminopropane. L-2,4-Diaminobutanoate <=> 1,3-Diaminopropane + CO2 (R07650, EC 4.1.1.86). Catalysed by L-2,4-diaminobutyrate decarboxylase: F9278_10315.
Ectoine <=> 5-Hydroxyectoine. Ectoine + 2-Oxoglutarate + Oxygen <=> 5-Hydroxyectoine + Succinate + CO2 (R08050, EC 1.14.11.55). Catalysed by ectoine hydroxylase: thpD (F9278_09355).
(S)-4-Hydroxymandelonitrile <=> Dhurrin. Dhurrin + H2O <=> (S)-4-Hydroxymandelonitrile + beta-D-Glucose (R10035, EC 3.2.1.21). Catalysed by beta-glucosidase: F9278_05325, F9278_12675, F9278_33555, F9278_35715, F9278_42005, F9278_42350; beta-glucosidase: F9278_13780, F9278_16875.
Galactosylceramide <=> GM4. Galactosylceramide + N-Acetylneuraminate <=> GM4 + H2O (R04018, EC 3.2.1.18). Catalysed by sialidase-1: F9278_11675, F9278_13735, F9278_39830.
Reduced FMN <=> FMN. Reduced FMN + NADP+ <=> FMN + NADPH + H+ (R05706, EC 1.5.1.38). Catalysed by FMN reductase: ssuE, F9278_29600.
Reduced FMN <=> Prenylated FMNH2. Dimethylallyl phosphate + Reduced FMN <=> Prenylated FMNH2 + Orthophosphate (R11225, EC 2.5.1.129). Catalysed by flavin prenyltransferase: F9278_29840.
S-(Hydroxymethyl)glutathione <=> S-Formylglutathione. S-(Hydroxymethyl)glutathione + NAD+ <=> S-Formylglutathione + NADH + H+ (R06983, EC 1.1.1.284). Catalysed by S-(hydroxymethyl)glutathione dehydrogenase / alcohol dehydrogenase: F9278_08275, F9278_12130.
Methylamine <=> N-Methyl-L-glutamate. Methylamine + L-Glutamate <=> Ammonia + N-Methyl-L-glutamate (R01586, EC 2.1.1.21). Catalysed by methylamine---glutamate N-methyltransferase subunit A: F9278_28565; methylamine---glutamate N-methyltransferase subunit B: F9278_28560; methylamine---glutamate N-methyltransferase subunit C: F9278_28555.
Dimethylamine <=> Methylamine. Dimethylamine + H2O + Electron-transferring flavoprotein <=> Methylamine + Formaldehyde + Reduced electron-transferring flavoprotein (R01588, EC 1.5.8.1). Catalysed by dimethylamine/trimethylamine dehydrogenase: F9278_41870.
Trimethylamine <=> Dimethylamine. Trimethylamine + H2O + Electron-transferring flavoprotein <=> Dimethylamine + Formaldehyde + Reduced electron-transferring flavoprotein (R02511, EC 1.5.8.2). Catalysed by dimethylamine/trimethylamine dehydrogenase: F9278_41870.
(GalNAc)2 (GlcA)1 (S)2 <=> DWA-2. G12336 + H2O <=> DWA-2 + N-Acetylgalactosamine 4-sulfate (R07825, EC 3.2.1.35). Catalysed by hyaluronoglucosaminidase: F9278_05285.
D-Galacturonate <=> D-Galactaro-1,5-lactone. D-Galacturonate + NAD+ <=> D-Galactaro-1,5-lactone + NADH + H+ (R10841, EC 1.1.1.203). Catalysed by uronate dehydrogenase: F9278_09540.
dTDP-3-amino-2,3,6-trideoxy-4-keto-D-glucose <=> dTDP-3-amino-2,3,6-trideoxy-C-methyl-D-erythro-hexopyranos-4-ulose. dTDP-3-amino-2,3,6-trideoxy-4-keto-D-glucose + S-Adenosyl-L-methionine <=> dTDP-3-amino-2,3,6-trideoxy-C-methyl-D-erythro-hexopyranos-4-ulose + S-Adenosyl-L-homocysteine (R06627). Catalysed by methylation protein EvaC: F9278_28190.
Dopamine <=> 3,4-Dihydroxyphenylacetaldehyde. Dopamine + H2O + Oxygen <=> 3,4-Dihydroxyphenylacetaldehyde + Ammonia + Hydrogen peroxide (R04300, EC 1.4.3.4). Catalysed by monoamine oxidase: F9278_45925.
3-Methoxytyramine <=> 3-Methoxy-4-hydroxyphenylacetaldehyde. 3-Methoxytyramine + H2O + Oxygen <=> 3-Methoxy-4-hydroxyphenylacetaldehyde + Hydrogen peroxide + Ammonia (R04890, EC 1.4.3.4). Catalysed by monoamine oxidase: F9278_45925.
5-Oxoproline <=> L-Glutamate. ATP + 5-Oxoproline + 2 H2O <=> ADP + Orthophosphate + L-Glutamate (R00251, EC 3.5.2.9). Catalysed by 5-oxoprolinase (ATP-hydrolysing) subunit A: F9278_06520.
Propanoate <=> Propanoyl-CoA. ATP + Propanoate + CoA <=> ADP + Orthophosphate + Propanoyl-CoA (R00920, EC 6.2.1.13). Catalysed by acetate---CoA ligase (ADP-forming): F9278_20720.
Propanoate <=> Propanoyl-CoA. ATP + Propanoate + CoA <=> AMP + Diphosphate + Propanoyl-CoA (R00925, EC 6.2.1.1). Catalysed by acetyl-CoA synthetase: acs, F9278_38955.
Propanoate <=> Propanoyl phosphate. ATP + Propanoate <=> ADP + Propanoyl phosphate (R01353, EC 2.7.2.1). Catalysed by acetate kinase: F9278_34145.
D-Tagatose 6-phosphate <=> D-Tagatose 1,6-bisphosphate. D-Tagatose 6-phosphate + ATP <=> D-Tagatose 1,6-bisphosphate + ADP (R03236, EC 2.7.1.11). Catalysed by ATP-dependent phosphofructokinase / diphosphate-dependent phosphofructokinase: F9278_05625, F9278_10930, F9278_34155.
myo-Inositol 4-phosphate <=> myo-Inositol. myo-Inositol 4-phosphate + H2O <=> myo-Inositol + Orthophosphate (R01186, EC 3.1.3.25). Catalysed by myo-inositol-1(or 4)-monophosphatase: F9278_36915.
Glycerone <=> Glycerone phosphate. Phosphoenolpyruvate + Glycerone <=> Pyruvate + Glycerone phosphate (R01012, EC 2.7.1.121). Catalysed by phosphoenolpyruvate---glycerone phosphotransferase subunit DhaK: dhaK (F9278_02740); phosphoenolpyruvate---glycerone phosphotransferase subunit DhaL: dhaL (F9278_02745); phosphoenolpyruvate---glycerone phosphotransferase subunit DhaM: F9278_02750.
4-Aminobutyraldehyde <=> 4-Aminobutanoate. 4-Aminobutyraldehyde + NADP+ + H2O <=> 4-Aminobutanoate + NADPH + H+ (R01986, EC 1.2.1.3). Catalysed by aldehyde dehydrogenase (NAD+): F9278_08280, F9278_12220, F9278_28975, F9278_31750.
4-Aminobutyraldehyde <=> 4-Aminobutanoate. 4-Aminobutyraldehyde + NAD+ + H2O <=> 4-Aminobutanoate + NADH + H+ (R02549, EC 1.2.1.3). Catalysed by aldehyde dehydrogenase (NAD+): F9278_08280, F9278_12220, F9278_28975, F9278_31750.
Putrescine <=> N-Acetylputrescine. Acetyl-CoA + Putrescine <=> CoA + N-Acetylputrescine (R01154, EC 2.3.1.57). Catalysed by diamine N-acetyltransferase: F9278_11765.
L-Noradrenaline <=> 3,4-Dihydroxymandelaldehyde. L-Noradrenaline + H2O + Oxygen <=> 3,4-Dihydroxymandelaldehyde + Ammonia + Hydrogen peroxide (R02532, EC 1.4.3.4). Catalysed by monoamine oxidase: F9278_45925.
3,4-Dihydroxymandelaldehyde <=> L-Adrenaline. L-Adrenaline + H2O + Oxygen <=> 3,4-Dihydroxymandelaldehyde + Methylamine + Hydrogen peroxide (R02919, EC 1.4.3.4). Catalysed by monoamine oxidase: F9278_45925.
L-Metanephrine <=> 3-Methoxy-4-hydroxyphenylglycolaldehyde. L-Metanephrine + H2O + Oxygen <=> 3-Methoxy-4-hydroxyphenylglycolaldehyde + Hydrogen peroxide + Methylamine (R04894, EC 1.4.3.4). Catalysed by monoamine oxidase: F9278_45925.
3,4-Dihydroxymandelaldehyde <=> 3,4-Dihydroxyphenylethyleneglycol. 3,4-Dihydroxyphenylethyleneglycol + NAD+ <=> 3,4-Dihydroxymandelaldehyde + NADH + H+ (R04880, EC 1.1.1.1). Catalysed by S-(hydroxymethyl)glutathione dehydrogenase / alcohol dehydrogenase: F9278_08275, F9278_12130; alcohol dehydrogenase, propanol-preferring: F9278_01545, F9278_16230, F9278_19900.
L-Normetanephrine <=> 3-Methoxy-4-hydroxyphenylglycolaldehyde. L-Normetanephrine + H2O + Oxygen <=> 3-Methoxy-4-hydroxyphenylglycolaldehyde + Ammonia + Hydrogen peroxide (R04893, EC 1.4.3.4). Catalysed by monoamine oxidase: F9278_45925.
Creatinine <=> N-Methylhydantoin. Creatinine + H2O <=> N-Methylhydantoin + Ammonia (R02922, EC 3.5.4.21). Catalysed by cytosine/creatinine deaminase: F9278_30435; cytosine/creatinine deaminase: F9278_29805.
L-Glutamate 5-semialdehyde <=> L-Glutamate. L-Glutamate 5-semialdehyde + NAD+ + H2O <=> L-Glutamate + NADH + H+ (R00245, EC 1.2.1.88). Catalysed by 1-pyrroline-5-carboxylate dehydrogenase: pruA.
Parapyruvate <=> Pyruvate. Parapyruvate <=> 2 Pyruvate (R00008, EC 4.1.3.17). Catalysed by 4-hydroxy-4-methyl-2-oxoglutarate aldolase: F9278_42670.
Arabinan <=> L-Arabinose. Arabinan + H2O <=> Arabinan + L-Arabinose (R01762, EC 3.2.1.55). Catalysed by alpha-L-arabinofuranosidase: F9278_12935.
Lactose <=> alpha-D-Glucose + D-Galactose. Lactose + H2O <=> alpha-D-Glucose + D-Galactose (R01678, EC 3.2.1.23). Catalysed by beta-galactosidase: F9278_03105, F9278_24965, F9278_38490, F9278_40265, F9278_43315.
Raffinose <=> Sucrose. Raffinose + H2O <=> D-Galactose + Sucrose (R01103, EC 3.2.1.22). Catalysed by alpha-galactosidase: F9278_05255, F9278_16940, F9278_40850.
Raffinose <=> Melibiose. Raffinose + H2O <=> Melibiose + D-Fructose (R02410, EC 3.2.1.26). Catalysed by beta-fructofuranosidase: F9278_13210.
Melibiose <=> D-Glucose. Melibiose + H2O <=> D-Galactose + D-Glucose (R01101, EC 3.2.1.22). Catalysed by alpha-galactosidase: F9278_05255, F9278_16940, F9278_40850.
Stachyose <=> D-Gal alpha 1->6D-Gal alpha 1->6D-Glucose. Stachyose + H2O <=> D-Gal alpha 1->6D-Gal alpha 1->6D-Glucose + D-Fructose (R03635, EC 3.2.1.26). Catalysed by beta-fructofuranosidase: F9278_13210.
D-Gal alpha 1->6D-Gal alpha 1->6D-Glucose <=> D-Galactose. D-Gal alpha 1->6D-Gal alpha 1->6D-Glucose + H2O <=> D-Galactose + Melibiose (R05549, EC 3.2.1.22). Catalysed by alpha-galactosidase: F9278_05255, F9278_16940, F9278_40850.
Raffinose <=> Stachyose. Stachyose + H2O <=> Raffinose + D-Galactose (R03634, EC 3.2.1.22). Catalysed by alpha-galactosidase: F9278_05255, F9278_16940, F9278_40850.
sn-Glycerol 3-phosphate <=> Glycerol. sn-Glycerol 3-phosphate + H2O <=> Glycerol + Orthophosphate (R00841, EC 3.1.3.21). Catalysed by glycerol-1-phosphatase: F9278_08780.
sn-Glycerol 3-phosphate <=> Glycerone phosphate. sn-Glycerol 3-phosphate + NAD+ <=> Glycerone phosphate + NADH + H+ (R00842, EC 1.1.1.94). Catalysed by glycerol-3-phosphate dehydrogenase (NAD(P)+): F9278_14650, F9278_35205.
sn-Glycerol 3-phosphate <=> Glycerone phosphate. sn-Glycerol 3-phosphate + NADP+ <=> Glycerone phosphate + NADPH + H+ (R00844, EC 1.1.1.94). Catalysed by glycerol-3-phosphate dehydrogenase (NAD(P)+): F9278_14650, F9278_35205.
sn-Glycerol 3-phosphate <=> Glycerol. ATP + Glycerol <=> ADP + sn-Glycerol 3-phosphate (R00847, EC 2.7.1.30). Catalysed by glycerol kinase: glpK (F9278_06445), glpK (F9278_07940).
sn-Glycerol 3-phosphate <=> Glycerone phosphate. sn-Glycerol 3-phosphate + FAD <=> Glycerone phosphate + FADH2 (R00848, EC 1.1.5.3). Catalysed by glycerol-3-phosphate dehydrogenase: F9278_07945, F9278_31040.
N-Acetyl-D-glucosamine 6-phosphate <=> D-Glucosamine 6-phosphate. N-Acetyl-D-glucosamine 6-phosphate + H2O <=> D-Glucosamine 6-phosphate + Acetate (R02059, EC 3.5.1.25). Catalysed by N-acetylglucosamine-6-phosphate deacetylase: nagA (F9278_21440).
N-Acetyl-D-glucosamine 6-phosphate <=> N-Acetylmuramic acid 6-phosphate. (R)-Lactate + N-Acetyl-D-glucosamine 6-phosphate <=> N-Acetylmuramic acid 6-phosphate + H2O (R08555, EC 4.2.1.126). Catalysed by N-acetylmuramic acid 6-phosphate etherase: murQ (F9278_21330).
3-(Methylthio)propanoate <=> 1,2-Dihydroxy-5-(methylthio)pent-1-en-3-one. 1,2-Dihydroxy-5-(methylthio)pent-1-en-3-one + Oxygen <=> 3-(Methylthio)propanoate + Formate + CO (R07363, EC 1.13.11.53). Catalysed by 1,2-dihydroxy-3-keto-5-methylthiopentene dioxygenase: F9278_07970.
1-Aminocyclopropane-1-carboxylate <=> 2-Oxobutanoate. 1-Aminocyclopropane-1-carboxylate + H2O <=> 2-Oxobutanoate + Ammonia (R00997, EC 3.5.99.7). Catalysed by 1-aminocyclopropane-1-carboxylate deaminase: F9278_09575.
Phytic acid <=> D-myo-Inositol 1,2,4,5,6-pentakisphosphate. Phytic acid + H2O <=> D-myo-Inositol 1,2,4,5,6-pentakisphosphate + Orthophosphate (R03371, EC 3.1.3.8). Catalysed by 3-phytase: F9278_02550.
Lactosylceramide <=> Globotriaosylceramide. H2O + Globotriaosylceramide <=> D-Galactose + Lactosylceramide (R05961, EC 3.2.1.22). Catalysed by alpha-galactosidase: F9278_05255, F9278_16940, F9278_40850.
Globotriaosylceramide <=> Globoside. H2O + Globoside <=> N-Acetyl-D-galactosamine + Globotriaosylceramide (R05963, EC 3.2.1.52). Catalysed by hexosaminidase: F9278_16770, F9278_17725, F9278_31525.
GM3 <=> GM2. GM2 + H2O <=> GM3 + N-Acetyl-D-galactosamine (R06004, EC 3.2.1.52). Catalysed by hexosaminidase: F9278_16770, F9278_17725, F9278_31525.
Pectate <=> 4-(4-Deoxy-alpha-D-gluc-4-enuronosyl)-D-galacturonate. Pectate <=> 4-(4-Deoxy-alpha-D-gluc-4-enuronosyl)-D-galacturonate + Pectate (R02361, EC 4.2.2.2). Catalysed by pectate lyase: F9278_03730, F9278_09455, F9278_09490, F9278_24655; pectate lyase: F9278_03735, F9278_09420.
CDP-diacylglycerol <=> Phosphatidylglycerophosphate. CDP-diacylglycerol + sn-Glycerol 3-phosphate <=> CMP + Phosphatidylglycerophosphate (R01801, EC 2.7.8.5). Catalysed by CDP-diacylglycerol---glycerol-3-phosphate 3-phosphatidyltransferase: pgsA (F9278_36070).
CDP-diacylglycerol + Phosphatidylglycerol <=> Cardiolipin. Phosphatidylglycerol + CDP-diacylglycerol <=> Cardiolipin + CMP (R02030, EC 2.7.8.41). Catalysed by cardiolipin synthase (CMP-forming): F9278_06375.
D-Glucose 6-phosphate <=> D-Glucose. ATP + D-Glucose <=> ADP + D-Glucose 6-phosphate (R00299, EC 2.7.1.2). Catalysed by glucokinase: F9278_03555, F9278_10965, F9278_21435, F9278_39195.
D-Glucose 6-phosphate <=> D-Fructose 6-phosphate (R00771, EC 5.3.1.9). Catalysed by glucose-6-phosphate isomerase: F9278_09810.
D-Glucose 6-phosphate <=> 1D-myo-Inositol 3-phosphate (R07324, EC 5.5.1.4). Catalysed by myo-inositol-1-phosphate synthase: F9278_24450, F9278_39915.
D-Ornithine <=> D-Arginine. D-Arginine + H2O <=> D-Ornithine + Urea (R02458, EC 3.5.3.10). Catalysed by guanidinobutyrase / D-arginase: speB (F9278_16635).
Lactosylceramide <=> Glucosylceramide. Lactosylceramide + H2O <=> Glucosylceramide + D-Galactose (R03355, EC 3.2.1.23). Catalysed by beta-galactosidase: F9278_03105, F9278_24965, F9278_38490, F9278_40265, F9278_43315.
Lactosylceramide sulfate <=> Gangliotriaosylceramide-II3 sulfate. Gangliotriaosylceramide-II3 sulfate + H2O <=> Lactosylceramide sulfate + N-Acetyl-D-galactosamine (R12963, EC 3.2.1.52). Catalysed by hexosaminidase: F9278_16770, F9278_17725, F9278_31525.
Glutathione <=> Cys-Gly. Glutathione + H2O <=> Cys-Gly + L-Glutamate (R00494, EC 3.4.19.13). Catalysed by gamma-glutamyltranspeptidase / glutathione hydrolase: ggt (F9278_39270), F9278_39350.
Cys-Gly <=> Glycine + L-Cysteine. Cys-Gly + H2O <=> L-Cysteine + Glycine (R00899, EC 3.4.11.1, 3.4.11.2). Catalysed by leucyl aminopeptidase: F9278_11265; aminopeptidase N: pepN (F9278_10320), pepN (F9278_14395), pepN (F9278_14455).
Glutathione <=> (5-L-Glutamyl)-L-amino acid. Glutathione + L-Amino acid <=> Cys-Gly + (5-L-Glutamyl)-L-amino acid (R01262, EC 2.3.2.2). Catalysed by gamma-glutamyltranspeptidase / glutathione hydrolase: ggt, F9278_39350.
R-S-Glutathione <=> R-S-Cysteinylglycine. R-S-Glutathione + H2O <=> R-S-Cysteinylglycine + L-Glutamate (R03916, EC 2.3.2.2). Catalysed by gamma-glutamyltranspeptidase / glutathione hydrolase: ggt, F9278_39350.
R-S-Cysteinylglycine <=> S-Substituted L-cysteine. R-S-Cysteinylglycine + H2O <=> S-Substituted L-cysteine + Glycine (R04951, EC 3.4.11.1, 3.4.11.2). Catalysed by leucyl aminopeptidase: F9278_11265; aminopeptidase N: pepN.
Glutathione disulfide <=> Glutathione. Hydrogen peroxide + 2 Glutathione <=> Glutathione disulfide + 2 H2O (R00274, EC 1.11.1.9). Catalysed by glutathione peroxidase: F9278_20310.
L-Fuculose 1-phosphate <=> Glycerone phosphate. L-Fuculose 1-phosphate <=> Glycerone phosphate + (S)-Lactaldehyde (R02262, EC 4.1.2.17). Catalysed by L-fuculose-phosphate aldolase: F9278_09205.
L-Fucose <=> L-Fucono-1,5-lactone. L-Fucose + NAD+ <=> L-Fucono-1,5-lactone + NADH + H+ (R08926, EC 1.1.1.122). Catalysed by D-threo-aldose 1-dehydrogenase: F9278_02510.
L-Fucono-1,5-lactone <=> L-Fuconate. L-Fucono-1,5-lactone + H2O <=> L-Fuconate (R10689, EC 3.1.1.120). Catalysed by L-fucono-1,5-lactonase: F9278_02500.
Nitroalkane <=> Nitrite. Ethylnitronate + Oxygen + Reduced FMN <=> Acetaldehyde + Nitrite + FMN + H2O (R00025, EC 1.13.12.16). Catalysed by nitronate monooxygenase: F9278_13905.
Peptide <=> L-Proline. Peptide + H2O <=> L-Proline + Peptide (R00135, EC 3.4.11.5). Catalysed by proline iminopeptidase: pip (F9278_10135).
4-Carboxy-4-hydroxy-2-oxoadipate <=> Oxaloacetate. 4-Carboxy-4-hydroxy-2-oxoadipate <=> Oxaloacetate + Pyruvate (R00350, EC 4.1.3.17). Catalysed by 4-hydroxy-4-methyl-2-oxoglutarate aldolase: F9278_42670.
4-Hydroxy-2-oxoglutarate <=> Glyoxylate. 4-Hydroxy-2-oxoglutarate <=> Pyruvate + Glyoxylate (R00470, EC 4.1.3.42). Catalysed by 2-dehydro-3-deoxyphosphogluconate aldolase / (4S)-4-hydroxy-2-oxoglutarate aldolase: eda.
L-Asparagine <=> L-Aspartate. ATP + L-Aspartate + L-Glutamine + H2O <=> AMP + Diphosphate + L-Asparagine + L-Glutamate (R00578, EC 6.3.5.4). Catalysed by asparagine synthase (glutamine-hydrolysing): F9278_38860.
ITP <=> IMP. ITP + H2O <=> IMP + Diphosphate (R00720, EC 3.6.1.66). Catalysed by XTP/dITP diphosphohydrolase: rdgB.
ITP <=> IDP. ATP + IDP <=> ADP + ITP (R00722, EC 2.7.4.6). Catalysed by nucleoside-diphosphate kinase: F9278_14240.
Ethanol <=> Acetaldehyde. Ethanol + NADP+ <=> Acetaldehyde + NADPH + H+ (R00746, EC 1.1.1.2). Catalysed by alcohol dehydrogenase (NADP+): F9278_31895.
Ethanol <=> Acetaldehyde. Ethanol + NAD+ <=> Acetaldehyde + NADH + H+ (R00754, EC 1.1.1.1). Catalysed by S-(hydroxymethyl)glutathione dehydrogenase / alcohol dehydrogenase: F9278_08275, F9278_12130; alcohol dehydrogenase, propanol-preferring: F9278_01545, F9278_16230, F9278_19900.
Dolichyl phosphate D-mannose <=> GDP-mannose + Dolichyl phosphate. GDP-mannose + Dolichyl phosphate <=> GDP + Dolichyl phosphate D-mannose (R01009, EC 2.4.1.83). Catalysed by dolichol-phosphate mannosyltransferase: F9278_06605, F9278_32015.
D-Ribose <=> D-Ribose 5-phosphate. ATP + D-Ribose <=> ADP + D-Ribose 5-phosphate (R01051, EC 2.7.1.15). Catalysed by ribokinase: F9278_16315.
Butanal <=> Butanoyl-CoA. Butanal + CoA + NAD+ <=> Butanoyl-CoA + NADH + H+ (R01172, EC 1.2.1.10). Catalysed by acetaldehyde dehydrogenase: F9278_04315.
5-Methylcytosine <=> Thymine. 5-Methylcytosine + H2O <=> Thymine + Ammonia (R01411, EC 3.5.4.1). Catalysed by cytosine/creatinine deaminase: F9278_30435; cytosine/creatinine deaminase: F9278_29805.
1,4-beta-D-Xylan <=> D-Xylose. D-Xylose + 1,4-beta-D-Xylan <=> 1,4-beta-D-Xylan + H2O (R01433, EC 3.2.1.37). Catalysed by xylan 1,4-beta-xylosidase: F9278_01220, F9278_44225.
D-Xylose <=> D-Xylulose (R01432, EC 5.3.1.5). Catalysed by xylose isomerase: xylA.
D-Xylose <=> Xylitol. Xylitol + Oxygen <=> D-Xylose + Hydrogen peroxide (R07152, EC 1.1.3.41). Catalysed by alditol oxidase: F9278_38515.
Cob(I)alamin <=> Cobamide coenzyme. ATP + Cob(I)alamin <=> Triphosphate + Cobamide coenzyme (R01492, EC 2.5.1.17). Catalysed by cob(I)alamin adenosyltransferase: F9278_33930; cob(I)alamin adenosyltransferase: cobO.
Deoxycytidine <=> dCMP. dCMP + H2O <=> Deoxycytidine + Orthophosphate (R01664, EC 3.1.3.5). Catalysed by 5'-nucleotidase: F9278_22065; 5'-nucleotidase: F9278_17185.
Pyridoxal <=> Pyridoxine. Pyridoxine + NADP+ <=> Pyridoxal + NADPH + H+ (R01708, EC 1.1.1.65). Catalysed by pyridoxine 4-dehydrogenase: F9278_02085.
Pyridoxal <=> Pyridoxamine. Pyridoxamine + H2O + Oxygen <=> Pyridoxal + Ammonia + Hydrogen peroxide (R01710, EC 1.4.3.5). Catalysed by pyridoxamine 5'-phosphate oxidase: pdxH.
Pyridoxal <=> Pyridoxine. Pyridoxine + Oxygen <=> Pyridoxal + Hydrogen peroxide (R01711, EC 1.4.3.5). Catalysed by pyridoxamine 5'-phosphate oxidase: pdxH.
(R)-S-Lactoylglutathione <=> (R)-Lactate. (R)-S-Lactoylglutathione + H2O <=> Glutathione + (R)-Lactate (R01736, EC 3.1.2.6). Catalysed by hydroxyacylglutathione hydrolase: F9278_07010.
O-Acetyl-L-homoserine <=> L-Homoserine. Acetyl-CoA + L-Homoserine <=> CoA + O-Acetyl-L-homoserine (R01776, EC 2.3.1.31). Catalysed by homoserine O-acetyltransferase/O-succinyltransferase: F9278_44645.
Quinate <=> 3-Dehydroquinate. Quinate + NAD+ <=> 3-Dehydroquinate + NADH + H+ (R01872, EC 1.1.1.24). Catalysed by quinate/shikimate dehydrogenase (NAD+): F9278_40145, F9278_41605.
O-Acetyl-L-homoserine <=> L-Homocysteine. O-Acetyl-L-homoserine + Thiosulfate + Thioredoxin + H+ <=> L-Homocysteine + Sulfite + Thioredoxin disulfide + Acetate (R02026). Catalysed by cystathionine gamma-synthase: F9278_31930.
